Pentose phosphate pathway in an organism or community that the file does not name
Subsystem of lane122s000601_bin.2.o (franciscozorrilla/soil_auxo), a genome-scale metabolic model of an organism or community that the file does not name. It holds 11 reactions and 9 genes.
The model file names no subsystems; reactions are grouped by the subsystem or pathway that their identifiers have in BiGG, VMH, KEGG or MetaCyc, so a group may be only a fragment of its pathway.

1. 2-dehydro-3-deoxy-phosphogluconate aldolase (EDA), EC 4.1.2.14, 4.1.2.55
   2-Dehydro-3-deoxy-D-gluconate 6-phosphate -> Glyceraldehyde 3-phosphate + Pyruvate  (cytosol)

2. Transaldolase (TALA), EC 2.2.1.2
   Glyceraldehyde 3-phosphate + Sedoheptulose 7-phosphate <-> D-Erythrose 4-phosphate + D-Fructose 6-phosphate  (cytosol)
   Genes: k141_510823_flag_1_multi_4_0000_len_2338_3

3. Sedoheptulose 1,7-bisphosphate D-glyceraldehyde-3-phosphate-lyase (FBA3), EC 4.1.2.13
   Sedoheptulose 1,7-bisphosphate <-> Dihydroxyacetone phosphate + D-Erythrose 4-phosphate  (cytosol)
   Genes: k141_582893_flag_1_multi_3_0000_len_1890_3

4. Transketolase (TKT2), EC 2.2.1.1
   D-Erythrose 4-phosphate + D-Xylulose 5-phosphate <-> D-Fructose 6-phosphate + Glyceraldehyde 3-phosphate  (cytosol)
   Genes: k141_10609_flag_1_multi_3_0000_len_1536_2 or (k141_10609_flag_1_multi_3_0000_len_1536_2 and k141_404374_flag_1_multi_3_0000_len_1761_2)

5. Transketolase (TKT1), EC 2.2.1.1
   Alpha-D-Ribose 5-phosphate + D-Xylulose 5-phosphate <-> Glyceraldehyde 3-phosphate + Sedoheptulose 7-phosphate  (cytosol)
   Genes: k141_10609_flag_1_multi_3_0000_len_1536_2 or (k141_10609_flag_1_multi_3_0000_len_1536_2 and k141_404374_flag_1_multi_3_0000_len_1761_2)

6. Phosphofructokinase (s7p) (PFK_3), EC 2.7.1.11
   ATP + Sedoheptulose 7-phosphate -> ADP + H+ + Sedoheptulose 1,7-bisphosphate  (cytosol)
   Genes: k141_152157_flag_1_multi_4_0000_len_2556_3

7. Glucose 6-phosphate dehydrogenase (G6PDH2r), EC 1.1.1.363, 1.1.1.49
   D-Glucose 6-phosphate + NADP+ <-> 6-phospho-D-glucono-1,5-lactone + H+ + NADPH  (cytosol)
   Genes: k141_344225_flag_1_multi_4_0000_len_3682_2

8. 6-phosphogluconolactonase (PGL), EC 3.1.1.31
   6-phospho-D-glucono-1,5-lactone + H2O -> 6-Phospho-D-gluconate + H+  (cytosol)
   Genes: k141_344225_flag_1_multi_4_0000_len_3682_3

9. Phosphogluconate dehydrogenase (GND), EC 1.1.1.351, 1.1.1.44
   6-Phospho-D-gluconate + NADP+ -> CO2 + NADPH + D-Ribulose 5-phosphate  (cytosol)
   Genes: k141_344225_flag_1_multi_4_0000_len_3682_1

10. Ribulose 5-phosphate 3-epimerase (RPE), EC 5.1.3.1
   D-Ribulose 5-phosphate <-> D-Xylulose 5-phosphate  (cytosol)
   Genes: k141_143629_flag_1_multi_3_0000_len_2422_1

11. Ribose-5-phosphate isomerase (RPI), EC 5.3.1.6
   Alpha-D-Ribose 5-phosphate <-> D-Ribulose 5-phosphate  (cytosol)

Genes: k141_582893_flag_1_multi_3_0000_len_1890_3, k141_344225_flag_1_multi_4_0000_len_3682_2, k141_344225_flag_1_multi_4_0000_len_3682_1, k141_152157_flag_1_multi_4_0000_len_2556_3, k141_344225_flag_1_multi_4_0000_len_3682_3, k141_143629_flag_1_multi_3_0000_len_2422_1, k141_510823_flag_1_multi_4_0000_len_2338_3, k141_10609_flag_1_multi_3_0000_len_1536_2, k141_404374_flag_1_multi_3_0000_len_1761_2